Pathway: Biosynthesis of secondary metabolites - Caballeronia sp. NK8 (part 1 of 3)
KEGG pathway cabk01110
Organism: Caballeronia sp. NK8 (Prokaryotes > Bacteria > Betaproteobacteria > Caballeronia)
Derived from the reference map by orthology, which does not show that the pathway is active here.
Class: Pathway map

## Valine/isoleucine biosynthesis, pyruvate => valine / 2-oxobutanoate => isoleucine (module M00019, complete in this genome)
1) Pyruvate <=> (S)-2-Acetolactate. (S)-2-Acetolactate + CO2 <=> 2 Pyruvate (R00226, EC 2.2.1.6). Catalysed by acetolactate synthase I/II/III large subunit: NK8_18500, NK8_27560, NK8_43410, NK8_45260, NK8_45340, ilvB (NK8_65450), NK8_72770, NK8_77010, NK8_82040, NK8_82190; acetolactate synthase I/III small subunit: ilvN (NK8_18490).
2) (S)-2-Acetolactate <=> 3-Hydroxy-3-methyl-2-oxobutanoic acid (R05071, EC 1.1.1.86). Catalysed by ketol-acid reductoisomerase: ilvC (NK8_18480).
3) 3-Hydroxy-3-methyl-2-oxobutanoic acid <=> (R)-2,3-Dihydroxy-3-methylbutanoate. (R)-2,3-Dihydroxy-3-methylbutanoate + NADP+ <=> 3-Hydroxy-3-methyl-2-oxobutanoic acid + NADPH + H+ (R04440, EC 1.1.1.86). Catalysed by ketol-acid reductoisomerase: ilvC.
  Alternative to steps 2-3: (S)-2-Acetolactate => (R)-2,3-Dihydroxy-3-methylbutanoate. (R)-2,3-Dihydroxy-3-methylbutanoate + NADP+ <=> (S)-2-Acetolactate + NADPH + H+ (R04439, EC 1.1.1.86). Catalysed by ketol-acid reductoisomerase: ilvC.
4) (R)-2,3-Dihydroxy-3-methylbutanoate <=> 3-Methyl-2-oxobutanoic acid. (R)-2,3-Dihydroxy-3-methylbutanoate <=> 3-Methyl-2-oxobutanoic acid + H2O (R04441, EC 4.2.1.9). Catalysed by dihydroxy-acid dehydratase: ilvD (NK8_06570), ilvD (NK8_77420).
5) 3-Methyl-2-oxobutanoic acid <=> L-Valine. L-Valine + 2-Oxoglutarate <=> 3-Methyl-2-oxobutanoic acid + L-Glutamate (R01214, EC 2.6.1.42). Catalysed by branched-chain amino acid aminotransferase: NK8_05290, NK8_57330.
6) New starting compound: 2-Oxobutanoate <=> (S)-2-Aceto-2-hydroxybutanoate. Pyruvate + 2-Oxobutanoate <=> (S)-2-Aceto-2-hydroxybutanoate + CO2 (R08648, EC 2.2.1.6). Catalysed by acetolactate synthase I/II/III large subunit: NK8_18500, NK8_27560, NK8_43410, NK8_45260, NK8_45340, ilvB, NK8_72770, NK8_77010, NK8_82040, NK8_82190; acetolactate synthase I/III small subunit: ilvN.
7) (S)-2-Aceto-2-hydroxybutanoate <=> (R)-3-Hydroxy-3-methyl-2-oxopentanoate (R05069, EC 1.1.1.86). Catalysed by ketol-acid reductoisomerase: ilvC.
8) (R)-3-Hydroxy-3-methyl-2-oxopentanoate <=> (R)-2,3-Dihydroxy-3-methylpentanoate. (R)-2,3-Dihydroxy-3-methylpentanoate + NADP+ <=> (R)-3-Hydroxy-3-methyl-2-oxopentanoate + NADPH + H+ (R05068, EC 1.1.1.86). Catalysed by ketol-acid reductoisomerase: ilvC.
9) (R)-2,3-Dihydroxy-3-methylpentanoate <=> (S)-3-Methyl-2-oxopentanoic acid. (R)-2,3-Dihydroxy-3-methylpentanoate <=> (S)-3-Methyl-2-oxopentanoic acid + H2O (R05070, EC 4.2.1.9). Catalysed by dihydroxy-acid dehydratase: ilvD.
10) (S)-3-Methyl-2-oxopentanoic acid <=> L-Isoleucine. L-Isoleucine + 2-Oxoglutarate <=> (S)-3-Methyl-2-oxopentanoic acid + L-Glutamate (R02199, EC 2.6.1.42). Catalysed by branched-chain amino acid aminotransferase: NK8_05290, NK8_57330.

## Histidine biosynthesis, PRPP => histidine (module M00026, complete in this genome)
1) 5-Phospho-alpha-D-ribose 1-diphosphate <=> 1-(5-Phospho-D-ribosyl)-ATP. 1-(5-Phospho-D-ribosyl)-ATP + Diphosphate <=> ATP + 5-Phospho-alpha-D-ribose 1-diphosphate (R01071, EC 2.4.2.17). Catalysed by ATP phosphoribosyltransferase: NK8_25070; ATP phosphoribosyltransferase regulatory subunit: NK8_15990.
2) 1-(5-Phospho-D-ribosyl)-ATP <=> Phosphoribosyl-AMP. 1-(5-Phospho-D-ribosyl)-ATP + H2O <=> Phosphoribosyl-AMP + Diphosphate (R04035, EC 3.6.1.31). Catalysed by phosphoribosyl-ATP pyrophosphohydrolase: NK8_24980.
3) Phosphoribosyl-AMP <=> 5-(5-Phospho-D-ribosylaminoformimino)-1-(5-phosphoribosyl)-imidazole-4-carboxamide. Phosphoribosyl-AMP + H2O <=> 5-(5-Phospho-D-ribosylaminoformimino)-1-(5-phosphoribosyl)-imidazole-4-carboxamide (R04037, EC 3.5.4.19). Catalysed by phosphoribosyl-AMP cyclohydrolase: hisI (NK8_24990).
4) 5-(5-Phospho-D-ribosylaminoformimino)-1-(5-phosphoribosyl)-imidazole-4-carboxamide <=> N-(5'-Phospho-D-1'-ribulosylformimino)-5-amino-1-(5''-phospho-D-ribosyl)-4-imidazolecarboxamide (R04640, EC 5.3.1.16). Catalysed by phosphoribosylformimino-5-aminoimidazole carboxamide ribotide isomerase: hisA (NK8_25010), NK8_41580.
5) N-(5'-Phospho-D-1'-ribulosylformimino)-5-amino-1-(5''-phospho-D-ribosyl)-4-imidazolecarboxamide <=> D-erythro-1-(Imidazol-4-yl)glycerol 3-phosphate. N-(5'-Phospho-D-1'-ribulosylformimino)-5-amino-1-(5''-phospho-D-ribosyl)-4-imidazolecarboxamide + L-Glutamine <=> D-erythro-1-(Imidazol-4-yl)glycerol 3-phosphate + 1-(5'-Phosphoribosyl)-5-amino-4-imidazolecarboxamide + L-Glutamate (R04558, EC 4.3.2.10). Catalysed by imidazole glycerol-phosphate synthase subunit HisF: hisF (NK8_25000); imidazole glycerol-phosphate synthase subunit HisH: hisH (NK8_25020).
6) D-erythro-1-(Imidazol-4-yl)glycerol 3-phosphate <=> 3-(Imidazol-4-yl)-2-oxopropyl phosphate. D-erythro-1-(Imidazol-4-yl)glycerol 3-phosphate <=> 3-(Imidazol-4-yl)-2-oxopropyl phosphate + H2O (R03457, EC 4.2.1.19). Catalysed by imidazoleglycerol-phosphate dehydratase: hisB (NK8_25040).
7) 3-(Imidazol-4-yl)-2-oxopropyl phosphate <=> L-Histidinol phosphate. L-Histidinol phosphate + 2-Oxoglutarate <=> 3-(Imidazol-4-yl)-2-oxopropyl phosphate + L-Glutamate (R03243, EC 2.6.1.9). Catalysed by histidinol-phosphate aminotransferase: NK8_02320, NK8_25050.
8) L-Histidinol phosphate <=> L-Histidinol. L-Histidinol phosphate + H2O <=> L-Histidinol + Orthophosphate (R03013, EC 3.1.3.15). Catalysed by histidinol-phosphatase: NK8_04190.
9) L-Histidinol <=> L-Histidinal. L-Histidinol + NAD+ <=> L-Histidinal + NADH + H+ (R03012, EC 1.1.1.23). Catalysed by histidinol dehydrogenase: hisD (NK8_25060).
10) L-Histidinal <=> L-Histidine. L-Histidinal + H2O + NAD+ <=> L-Histidine + NADH + H+ (R01163, EC 1.1.1.23). Catalysed by histidinol dehydrogenase: hisD.

## Heme biosynthesis, plants and bacteria, glutamate => heme (module M00121, complete in this genome)
1) L-Glutamate <=> L-Glutamyl-tRNA(Glu). tRNA(Glu) + L-Glutamate + ATP <=> L-Glutamyl-tRNA(Glu) + Diphosphate + AMP (R05578, EC 6.1.1.17). Catalysed by glutamyl-tRNA synthetase: NK8_17100.
2) L-Glutamyl-tRNA(Glu) <=> (S)-4-Amino-5-oxopentanoate. L-Glutamyl-tRNA(Glu) + NADPH + H+ <=> (S)-4-Amino-5-oxopentanoate + tRNA(Glu) + NADP+ (R04109, EC 1.2.1.70). Catalysed by glutamyl-tRNA reductase: NK8_24590.
3) (S)-4-Amino-5-oxopentanoate <=> 5-Aminolevulinate. 5-Aminolevulinate <=> (S)-4-Amino-5-oxopentanoate (R02272, EC 5.4.3.8). Catalysed by glutamate-1-semialdehyde 2,1-aminomutase: hemL (NK8_07870), NK8_45120.
4) 5-Aminolevulinate <=> Porphobilinogen. 2 5-Aminolevulinate <=> Porphobilinogen + 2 H2O (R00036, EC 4.2.1.24). Catalysed by porphobilinogen synthase: hemB (NK8_25510).
5) Porphobilinogen <=> Hydroxymethylbilane. 4 Porphobilinogen + H2O <=> Hydroxymethylbilane + 4 Ammonia (R00084, EC 2.5.1.61). Catalysed by hydroxymethylbilane synthase: hemC (NK8_06980).
6) Hydroxymethylbilane <=> Uroporphyrinogen III. Hydroxymethylbilane <=> Uroporphyrinogen III + H2O (R03165, EC 4.2.1.75). Catalysed by uroporphyrinogen III methyltransferase / synthase: hemDX (NK8_06990).
7) Uroporphyrinogen III <=> Coproporphyrinogen III. Uroporphyrinogen III <=> Coproporphyrinogen III + 4 CO2 (R03197, EC 4.1.1.37). Catalysed by uroporphyrinogen decarboxylase: NK8_27630.
8) Coproporphyrinogen III <=> Protoporphyrinogen IX. Coproporphyrinogen III + Oxygen <=> Protoporphyrinogen IX + 2 CO2 + 2 H2O (R03220, EC 1.3.3.3). Catalysed by coproporphyrinogen III oxidase: hemF (NK8_09080). Alternatively: Coproporphyrinogen III + 2 S-Adenosyl-L-methionine <=> Protoporphyrinogen IX + 2 CO2 + 2 L-Methionine + 2 5'-Deoxyadenosine (R06895, EC 1.3.98.3). Catalysed by oxygen-independent coproporphyrinogen III oxidase: hemN (NK8_07650).
9) Protoporphyrinogen IX => Protoporphyrin. Protoporphyrinogen IX + 3 Acceptor <=> Protoporphyrin + 3 Reduced acceptor (R12605, EC 1.3.99.-). Catalysed by protoporphyrinogen IX oxidase: NK8_23210.
10) Protoporphyrin <=> Heme. Protoporphyrin + Fe2+ <=> Heme + 2 H+ (R00310, EC 4.98.1.1). Catalysed by protoporphyrin/coproporphyrin ferrochelatase: NK8_03750.

## Ubiquinone biosynthesis, prokaryotes, chorismate (+ polyprenyl-PP) => ubiquinol (module M00117, complete in this genome)
1) Chorismate <=> 4-Hydroxybenzoate. 4-Hydroxybenzoate + Pyruvate <=> Chorismate (R01302, EC 4.1.3.40). Catalysed by chorismate lyase: NK8_08630.
2) 4-Hydroxybenzoate + all-trans-Polyprenyl diphosphate <=> 4-Hydroxy-3-polyprenylbenzoate. all-trans-Polyprenyl diphosphate + 4-Hydroxybenzoate <=> 4-Hydroxy-3-polyprenylbenzoate + Diphosphate (R05000, EC 2.5.1.39). Catalysed by 4-hydroxybenzoate polyprenyltransferase: ubiA (NK8_03580).
3) 4-Hydroxy-3-polyprenylbenzoate <=> 2-Polyprenylphenol. 2-Polyprenylphenol + CO2 <=> 4-Hydroxy-3-polyprenylbenzoate (R04985, EC 4.1.1.98). Catalysed by 4-hydroxy-3-polyprenylbenzoate decarboxylase: NK8_07770; flavin prenyltransferase: NK8_24630, NK8_48210, NK8_80450.
4) 2-Polyprenylphenol <=> 2-Polyprenyl-6-hydroxyphenol. 2-Polyprenylphenol + NADPH + H+ + Oxygen <=> 2-Polyprenyl-6-hydroxyphenol + NADP+ + H2O (R08768, EC 1.14.13.240). Catalysed by 2-polyprenylphenol 6-hydroxylase: NK8_24510.
5) 2-Polyprenyl-6-hydroxyphenol <=> 2-Polyprenyl-6-methoxyphenol. 2-Polyprenyl-6-hydroxyphenol + S-Adenosyl-L-methionine <=> 2-Polyprenyl-6-methoxyphenol + S-Adenosyl-L-homocysteine (R08769, EC 2.1.1.222). Catalysed by 2-polyprenyl-6-hydroxyphenyl methylase / 3-demethylubiquinone-9 3-methyltransferase: ubiG (NK8_20890).
6) 2-Polyprenyl-6-methoxyphenol <=> 2-Methoxy-6-all-trans-polyprenyl-1,4-benzoquinol. 2-Polyprenyl-6-methoxyphenol + Oxygen <=> 2-Methoxy-6-all-trans-polyprenyl-1,4-benzoquinol + H2O (R12658, EC 1.14.13.-). Catalysed by 2-octaprenyl-6-methoxyphenol hydroxylase: NK8_03310.
7) 2-Methoxy-6-all-trans-polyprenyl-1,4-benzoquinol <=> 5-Methoxy-2-methyl-3-(all-trans-polyprenyl)benzene-1,4-diol. S-Adenosyl-L-methionine + 2-Methoxy-6-all-trans-polyprenyl-1,4-benzoquinol <=> S-Adenosyl-L-homocysteine + 5-Methoxy-2-methyl-3-(all-trans-polyprenyl)benzene-1,4-diol (R09737, EC 2.1.1.201). Catalysed by demethylmenaquinone methyltransferase / 2-methoxy-6-polyprenyl-1,4-benzoquinol methylase: ubiE (NK8_02860), NK8_56400.
8) 5-Methoxy-2-methyl-3-(all-trans-polyprenyl)benzene-1,4-diol <=> 3-Demethylubiquinol. 5-Methoxy-2-methyl-3-(all-trans-polyprenyl)benzene-1,4-diol + Reduced acceptor + Oxygen <=> 3-Demethylubiquinol + Acceptor + H2O (R12067, EC 1.14.99.60). Catalysed by 3-demethoxyubiquinol 3-hydroxylase: coq7 (NK8_24220).
9) 3-Demethylubiquinol <=> Ubiquinol. S-Adenosyl-L-methionine + 3-Demethylubiquinol <=> S-Adenosyl-L-homocysteine + Ubiquinol (R12657, EC 2.1.1.64). Catalysed by 2-polyprenyl-6-hydroxyphenyl methylase / 3-demethylubiquinone-9 3-methyltransferase: ubiG.

## Shikimate pathway, phosphoenolpyruvate + erythrose-4P => chorismate (module M00022, complete in this genome)
1) Phosphoenolpyruvate + D-Erythrose 4-phosphate <=> 2-Dehydro-3-deoxy-D-arabino-heptonate 7-phosphate. Phosphoenolpyruvate + D-Erythrose 4-phosphate + H2O <=> 2-Dehydro-3-deoxy-D-arabino-heptonate 7-phosphate + Orthophosphate (R01826, EC 2.5.1.54). Catalysed by 3-deoxy-7-phosphoheptulonate synthase: aroG (NK8_03670), NK8_61390.
2) 2-Dehydro-3-deoxy-D-arabino-heptonate 7-phosphate <=> 3-Dehydroquinate. 2-Dehydro-3-deoxy-D-arabino-heptonate 7-phosphate <=> 3-Dehydroquinate + Orthophosphate (R03083, EC 4.2.3.4). Catalysed by 3-dehydroquinate synthase: aroB (NK8_25350).
3) 3-Dehydroquinate <=> 3-Dehydroshikimate. 3-Dehydroquinate <=> 3-Dehydroshikimate + H2O (R03084, EC 4.2.1.10). Catalysed by 3-dehydroquinate dehydratase II: NK8_47520, aroQ (NK8_48960), aroQ (NK8_52520).
4) 3-Dehydroshikimate <=> Shikimate. Shikimate + NADP+ <=> 3-Dehydroshikimate + NADPH + H+ (R02413, EC 1.1.1.25). Catalysed by shikimate dehydrogenase: aroE (NK8_23590), aroE (NK8_48950).
5) Shikimate <=> Shikimate 3-phosphate. ATP + Shikimate <=> ADP + Shikimate 3-phosphate (R02412, EC 2.7.1.71). Catalysed by shikimate kinase: NK8_25360.
6) Shikimate 3-phosphate <=> 5-O-(1-Carboxyvinyl)-3-phosphoshikimate. Phosphoenolpyruvate + Shikimate 3-phosphate <=> Orthophosphate + 5-O-(1-Carboxyvinyl)-3-phosphoshikimate (R03460, EC 2.5.1.19). Catalysed by 3-phosphoshikimate 1-carboxyvinyltransferase: aroA (NK8_20820).
7) 5-O-(1-Carboxyvinyl)-3-phosphoshikimate <=> Chorismate. 5-O-(1-Carboxyvinyl)-3-phosphoshikimate <=> Chorismate + Orthophosphate (R01714, EC 4.2.3.5). Catalysed by chorismate synthase: aroC (NK8_10680).

## Tryptophan biosynthesis, chorismate => tryptophan (module M00023, complete in this genome)
1) Chorismate <=> Anthranilate. Chorismate + Ammonia <=> Anthranilate + Pyruvate + H2O (R00985, EC 4.1.3.27). Catalysed by anthranilate synthase component I: NK8_24420; anthranilate synthase component II: NK8_24430. Alternatively: Chorismate + L-Glutamine <=> Anthranilate + Pyruvate + L-Glutamate (R00986, EC 4.1.3.27). Catalysed by anthranilate synthase component I: NK8_24420; anthranilate synthase component II: NK8_24430.
2) Anthranilate <=> N-(5-Phospho-D-ribosyl)anthranilate. N-(5-Phospho-D-ribosyl)anthranilate + Diphosphate <=> Anthranilate + 5-Phospho-alpha-D-ribose 1-diphosphate (R01073, EC 2.4.2.18). Catalysed by anthranilate phosphoribosyltransferase: trpD (NK8_24440).
3) N-(5-Phospho-D-ribosyl)anthranilate <=> 1-(2-Carboxyphenylamino)-1-deoxy-D-ribulose 5-phosphate (R03509, EC 5.3.1.24). Catalysed by phosphoribosylanthranilate isomerase: NK8_30570.
4) 1-(2-Carboxyphenylamino)-1-deoxy-D-ribulose 5-phosphate <=> Indoleglycerol phosphate. 1-(2-Carboxyphenylamino)-1-deoxy-D-ribulose 5-phosphate <=> Indoleglycerol phosphate + CO2 + H2O (R03508, EC 4.1.1.48). Catalysed by indole-3-glycerol phosphate synthase: trpC (NK8_24450).
5) Indoleglycerol phosphate <=> L-Tryptophan. L-Serine + Indoleglycerol phosphate <=> L-Tryptophan + D-Glyceraldehyde 3-phosphate + H2O (R02722, EC 4.2.1.20). Catalysed by tryptophan synthase alpha chain: NK8_30600; tryptophan synthase beta chain: trpB (NK8_30580).

## Glyoxylate cycle (module M00012, complete in this genome)
1) Acetyl-CoA + Oxaloacetate <=> Citrate. Citrate + CoA <=> Acetyl-CoA + H2O + Oxaloacetate (R00351, EC 2.3.3.1, 2.3.3.5). Catalysed by citrate synthase: gltA (NK8_30480), NK8_32360, NK8_68320, NK8_83790; 2-methylcitrate synthase: prpC (NK8_30390), prpC (NK8_79460).
2) Citrate <=> cis-Aconitate. Citrate <=> cis-Aconitate + H2O (R01325, EC 4.2.1.3). Catalysed by aconitate hydratase: acnA (NK8_30360); aconitate hydratase 2 / 2-methylisocitrate dehydratase: acnB (NK8_49160).
3) cis-Aconitate <=> Isocitrate. Isocitrate <=> cis-Aconitate + H2O (R01900, EC 4.2.1.3). Catalysed by aconitate hydratase: acnA; aconitate hydratase 2 / 2-methylisocitrate dehydratase: acnB.
4) Isocitrate <=> Glyoxylate. Isocitrate <=> Succinate + Glyoxylate (R00479, EC 4.1.3.1). Catalysed by isocitrate/methylisocitrate lyase: aceA (NK8_11110), NK8_45720.
5) Acetyl-CoA + Glyoxylate <=> (S)-Malate. (S)-Malate + CoA <=> Acetyl-CoA + H2O + Glyoxylate (R00472, EC 2.3.3.9). Catalysed by malate synthase: NK8_11070, NK8_61740.
6) (S)-Malate <=> Oxaloacetate. (S)-Malate + NAD+ <=> Oxaloacetate + NADH + H+ (R00342, EC 1.1.1.37). Catalysed by malate dehydrogenase: NK8_30410.

## Threonine biosynthesis, aspartate => homoserine => threonine (module M00018, complete in this genome)
1) L-Aspartate <=> 4-Phospho-L-aspartate. ATP + L-Aspartate <=> ADP + 4-Phospho-L-aspartate (R00480, EC 2.7.2.4). Catalysed by aspartate kinase: NK8_18000.
2) 4-Phospho-L-aspartate <=> L-Aspartate 4-semialdehyde. L-Aspartate 4-semialdehyde + Orthophosphate + NADP+ <=> 4-Phospho-L-aspartate + NADPH + H+ (R02291, EC 1.2.1.11). Catalysed by aspartate-semialdehyde dehydrogenase: asd (NK8_30540).
3) L-Aspartate 4-semialdehyde <=> L-Homoserine. L-Homoserine + NAD+ <=> L-Aspartate 4-semialdehyde + NADH + H+ (R01773, EC 1.1.1.3). Catalysed by homoserine dehydrogenase: NK8_13630. Alternatively: L-Homoserine + NADP+ <=> L-Aspartate 4-semialdehyde + NADPH + H+ (R01775, EC 1.1.1.3). Catalysed by homoserine dehydrogenase: NK8_13630.
4) L-Homoserine <=> O-Phospho-L-homoserine. ATP + L-Homoserine <=> ADP + O-Phospho-L-homoserine (R01771, EC 2.7.1.39). Catalysed by homoserine kinase type II: NK8_31080.
5) O-Phospho-L-homoserine <=> L-Threonine. O-Phospho-L-homoserine + H2O <=> L-Threonine + Orthophosphate (R01466, EC 4.2.3.1). Catalysed by threonine synthase: NK8_13640.

## Trehalose biosynthesis, D-glucose-1P => trehalose (module M00565, complete in this genome)
1) D-Glucose 1-phosphate <=> ADP-glucose. ATP + D-Glucose 1-phosphate <=> Diphosphate + ADP-glucose (R00948, EC 2.7.7.27). Catalysed by glucose-1-phosphate adenylyltransferase: glgC (NK8_34790).
2) ADP-glucose <=> Amylose. ADP-glucose + Amylose <=> ADP + Amylose (R02421, EC 2.4.1.21). Catalysed by starch synthase: glgA (NK8_30880), glgA (NK8_34780).
3) Amylose <=> Starch (R02110, EC 2.4.1.18). Catalysed by 1,4-alpha-glucan branching enzyme: glgB (NK8_30850).
4) Starch <=> Maltodextrin. Starch + n H2O <=> (n+1) Maltodextrin (R11261, EC 3.2.1.68). Catalysed by isoamylase: glgX (NK8_12110), glgX (NK8_30840), glgX (NK8_54300).
5) Maltodextrin <=> 1-alpha-D-[(1->4)-alpha-D-Glucosyl](n-1)-alpha-D-glucopyranoside (R01824, EC 5.4.99.15). Catalysed by (1->4)-alpha-D-glucan 1-alpha-D-glucosylmutase: treY (NK8_30810).
6) 1-alpha-D-[(1->4)-alpha-D-Glucosyl](n-1)-alpha-D-glucopyranoside <=> alpha,alpha-Trehalose. 1-alpha-D-[(1->4)-alpha-D-Glucosyl](n-1)-alpha-D-glucopyranoside + H2O <=> alpha,alpha-Trehalose + Maltodextrin (R11256, EC 3.2.1.141). Catalysed by maltooligosyltrehalose trehalohydrolase: treZ (NK8_30830).

## Pantothenate biosynthesis, valine/L-aspartate => pantothenate (module M00119, complete in this genome)
1) L-Valine <=> 3-Methyl-2-oxobutanoic acid. Reaction R01214 (NK8_05290, NK8_57330), as in step 5 of module M00019.
2) 3-Methyl-2-oxobutanoic acid <=> 2-Dehydropantoate. 5,10-Methylenetetrahydrofolate + 3-Methyl-2-oxobutanoic acid + H2O <=> Tetrahydrofolate + 2-Dehydropantoate (R01226, EC 2.1.2.11). Catalysed by 3-methyl-2-oxobutanoate hydroxymethyltransferase: panB (NK8_04150).
3) 2-Dehydropantoate <=> (R)-Pantoate. (R)-Pantoate + NADP+ <=> 2-Dehydropantoate + NADPH + H+ (R02472, EC 1.1.1.169). Catalysed by 2-dehydropantoate 2-reductase: panE (NK8_30110), NK8_31380, NK8_33300, NK8_36510, NK8_44220, NK8_48910, NK8_49170, NK8_63380, NK8_73230.
4) New starting compound: L-Aspartate <=> beta-Alanine. L-Aspartate <=> beta-Alanine + CO2 (R00489, EC 4.1.1.11). Catalysed by aspartate 1-decarboxylase: NK8_06770.
5) (R)-Pantoate + beta-Alanine <=> Pantothenate. ATP + (R)-Pantoate + beta-Alanine <=> AMP + Diphosphate + Pantothenate (R02473, EC 6.3.2.1). Catalysed by pantoate--beta-alanine ligase: NK8_06780.

## Leucine biosynthesis, 2-oxoisovalerate => 2-oxoisocaproate (module M00432, complete in this genome)
1) 3-Methyl-2-oxobutanoic acid + Acetyl-CoA <=> alpha-Isopropylmalate. alpha-Isopropylmalate + CoA <=> Acetyl-CoA + 3-Methyl-2-oxobutanoic acid + H2O (R01213, EC 2.3.3.13). Catalysed by 2-isopropylmalate synthase: leuA (NK8_02230), NK8_17790, NK8_57340.
2) alpha-Isopropylmalate <=> (2R,3S)-3-Isopropylmalate. alpha-Isopropylmalate <=> 2-Isopropylmaleate + H2O (R03968, EC 4.2.1.33). Catalysed by 3-isopropylmalate/(R)-2-methylmalate dehydratase large subunit: leuC (NK8_30510), leuC (NK8_49620), NK8_55670, leuC (NK8_56260), leuC (NK8_75930); 3-isopropylmalate/(R)-2-methylmalate dehydratase small subunit: leuD (NK8_30520), leuD (NK8_49630), leuD (NK8_56270), NK8_69570, leuD (NK8_75940). Then: (2R,3S)-3-Isopropylmalate <=> 2-Isopropylmaleate + H2O (R04001, EC 4.2.1.33). Catalysed by 3-isopropylmalate/(R)-2-methylmalate dehydratase large subunit: leuC, NK8_55670; 3-isopropylmalate/(R)-2-methylmalate dehydratase small subunit: leuD, NK8_69570.
3) (2R,3S)-3-Isopropylmalate => 4-Methyl-2-oxopentanoate. (2R,3S)-3-Isopropylmalate + NAD+ <=> (2S)-2-Isopropyl-3-oxosuccinate + NADH + H+ (R04426, EC 1.1.1.85). Catalysed by 3-isopropylmalate dehydrogenase: leuB (NK8_30530), leuB (NK8_75950). Then: 4-Methyl-2-oxopentanoate + CO2 <=> (2S)-2-Isopropyl-3-oxosuccinate (R01652). Non-enzymatic.

## dTDP-L-Rha biosynthesis, Glc-1P => dTDP-L-Rha (module M00793, complete in this genome)
1) D-Glucose 1-phosphate <=> dTDP-glucose. dTTP + D-Glucose 1-phosphate <=> Diphosphate + dTDP-glucose (R02328, EC 2.7.7.24). Catalysed by glucose-1-phosphate thymidylyltransferase: rfbA (NK8_21960).
2) dTDP-glucose <=> dTDP-4-oxo-6-deoxy-D-glucose. dTDP-glucose <=> dTDP-4-oxo-6-deoxy-D-glucose + H2O (R06513, EC 4.2.1.46). Catalysed by dTDP-glucose 4,6-dehydratase: rfbB (NK8_21970).
3) dTDP-4-oxo-6-deoxy-D-glucose <=> dTDP-4-dehydro-beta-L-rhamnose (R06514, EC 5.1.3.13). Catalysed by dTDP-4-dehydrorhamnose 3,5-epimerase: rfbC (NK8_21950).
4) dTDP-4-dehydro-beta-L-rhamnose <=> dTDP-L-rhamnose. dTDP-L-rhamnose + NADP+ <=> dTDP-4-dehydro-beta-L-rhamnose + NADPH + H+ (R02777, EC 1.1.1.133). Catalysed by dTDP-4-dehydrorhamnose reductase: NK8_17290, rfbD (NK8_21940).

## Phenylalanine biosynthesis, chorismate => phenylpyruvate => phenylalanine (module M00024, complete in this genome)
1) Chorismate <=> Prephenate (R01715, EC 5.4.99.5). Catalysed by chorismate mutase: NK8_07430; chorismate mutase / prephenate dehydratase: pheA (NK8_20840).
2) Prephenate <=> Phenylpyruvate. Prephenate <=> Phenylpyruvate + H2O + CO2 (R01373, EC 4.2.1.51, 4.2.1.91). Catalysed by cyclohexadienyl dehydratase: NK8_27640; chorismate mutase / prephenate dehydratase: pheA.
3) Phenylpyruvate <=> L-Phenylalanine. L-Phenylalanine + 2-Oxoglutarate <=> Phenylpyruvate + L-Glutamate (R00694, EC 2.6.1.57, 2.6.1.9). Catalysed by histidinol-phosphate aminotransferase: NK8_02320, NK8_25050; aromatic-amino-acid transaminase: NK8_09940, NK8_52560, NK8_62430, NK8_82250.

## Photorespiration (module M00532, partly present)
1) D-Ribulose 1,5-bisphosphate <=> 2-Phosphoglycolate + 3-Phospho-D-glycerate. D-Ribulose 1,5-bisphosphate + Oxygen <=> 3-Phospho-D-glycerate + 2-Phosphoglycolate (R03140, EC 4.1.1.39). Catalysed by ribulose-bisphosphate carboxylase large chain: NK8_41520; ribulose-bisphosphate carboxylase small chain: NK8_41500.
2) 2-Phosphoglycolate <=> Glycolate. 2-Phosphoglycolate + H2O <=> Glycolate + Orthophosphate (R01334, EC 3.1.3.18). Catalysed by phosphoglycolate phosphatase: NK8_20050, NK8_24410.
3) Glycolate + Oxygen <=> Glyoxylate + Hydrogen peroxide (R00475, EC 1.1.3.15). Catalysed by glycolate dehydrogenase FAD-linked subunit: NK8_03640, glcD (NK8_55540); glycolate dehydrogenase FAD-binding subunit: glcE (NK8_03630), glcE (NK8_55530); glycolate dehydrogenase iron-sulfur subunit: glcF (NK8_03620), glcF (NK8_55520).
4) Hydrogen peroxide <=> Oxygen. 2 Hydrogen peroxide <=> Oxygen + 2 H2O (R00009, EC 1.11.1.6). Catalysed by catalase: NK8_03550, katE (NK8_32140), NK8_76720.
5) From the product of step 3: Glyoxylate + L-Glutamate <=> 2-Oxoglutarate + Glycine. Glycine + 2-Oxoglutarate <=> Glyoxylate + L-Glutamate (R00372, EC 2.6.1.44, 2.6.1.-). Catalysed by alanine-glyoxylate transaminase / serine-glyoxylate transaminase / serine-pyruvate transaminase: NK8_60350; 2-aminoadipate transaminase: NK8_08560.
  Alternative to step 5: Glyoxylate => Glycine. L-Alanine + Glyoxylate <=> Pyruvate + Glycine (R00369, EC 2.6.1.44, 2.6.1.-). Catalysed by alanine-glyoxylate transaminase / serine-glyoxylate transaminase / serine-pyruvate transaminase: NK8_60350; 2-aminoadipate transaminase: NK8_08560.
6) Glycine <=> L-Serine. 5,10-Methylenetetrahydrofolate + Glycine + H2O <=> Tetrahydrofolate + L-Serine (R00945, EC 2.1.2.1). Catalysed by glycine hydroxymethyltransferase: NK8_22880, NK8_58910, NK8_81150.
7) L-Serine + Glyoxylate <=> Hydroxypyruvate + Glycine (R00588, EC 2.6.1.45). Catalysed by alanine-glyoxylate transaminase / serine-glyoxylate transaminase / serine-pyruvate transaminase: NK8_60350.
8) Hydroxypyruvate <=> D-Glycerate. D-Glycerate + NAD+ <=> Hydroxypyruvate + NADH + H+ (R01388, EC 1.1.1.29, 1.1.1.81). Catalysed by glycerate dehydrogenase: NK8_43550, NK8_46630; glyoxylate/hydroxypyruvate/2-ketogluconate reductase: NK8_15360, NK8_20140; glyoxylate/hydroxypyruvate reductase: NK8_00790, NK8_78720. Alternatively: D-Glycerate + NADP+ <=> Hydroxypyruvate + NADPH + H+ (R01392, EC 1.1.1.79, 1.1.1.81). Catalysed by glyoxylate/hydroxypyruvate/2-ketogluconate reductase: NK8_15360, NK8_20140; glyoxylate/hydroxypyruvate reductase: NK8_00790, NK8_78720.
9) D-Glycerate <=> 3-Phospho-D-glycerate. Reaction R01514. No gene is listed for this step.
10) From the product of step 7: Glycine <=> Ammonia. Glycine + Tetrahydrofolate + NAD+ <=> 5,10-Methylenetetrahydrofolate + Ammonia + CO2 + NADH + H+ (R01221, EC 1.4.1.27). Catalysed by glycine cleavage system P protein (glycine dehydrogenase): gcvP (NK8_27440); dihydrolipoyl dehydrogenase: lpdA (NK8_09860), lpdA (NK8_16800), NK8_34770, NK8_41130, lpdA (NK8_64840); glycine cleavage system T protein (aminomethyltransferase): gcvT (NK8_27460); glycine cleavage system H protein: gcvH (NK8_27450).

## Riboflavin biosynthesis, plants and bacteria, GTP => riboflavin/FMN/FAD (module M00125, partly present)
1) GTP <=> 2,5-Diamino-6-(5-phospho-D-ribosylamino)pyrimidin-4(3H)-one. GTP + 4 H2O <=> Formate + 2,5-Diamino-6-(5-phospho-D-ribosylamino)pyrimidin-4(3H)-one + 2 Orthophosphate (R00425, EC 3.5.4.25). Catalysed by GTP cyclohydrolase II: ribA (NK8_38700); 3,4-dihydroxy 2-butanone 4-phosphate synthase / GTP cyclohydrolase II: ribB (NK8_07820).
2) 2,5-Diamino-6-(5-phospho-D-ribosylamino)pyrimidin-4(3H)-one <=> 5-Amino-6-(5'-phosphoribosylamino)uracil. 2,5-Diamino-6-(5-phospho-D-ribosylamino)pyrimidin-4(3H)-one + H2O <=> 5-Amino-6-(5'-phosphoribosylamino)uracil + Ammonia (R03459, EC 3.5.4.26). Catalysed by diaminohydroxyphosphoribosylaminopyrimidine deaminase / 5-amino-6-(5-phosphoribosylamino)uracil reductase: ribD (NK8_07860).
3) 5-Amino-6-(5'-phosphoribosylamino)uracil <=> 5-Amino-6-(5'-phospho-D-ribitylamino)uracil. 5-Amino-6-(5'-phospho-D-ribitylamino)uracil + NADP+ <=> 5-Amino-6-(5'-phosphoribosylamino)uracil + NADPH + H+ (R03458, EC 1.1.1.193). Catalysed by diaminohydroxyphosphoribosylaminopyrimidine deaminase / 5-amino-6-(5-phosphoribosylamino)uracil reductase: ribD.
4) 5-Amino-6-(5'-phospho-D-ribitylamino)uracil <=> 5-Amino-6-(1-D-ribitylamino)uracil. Reaction R07280. No gene is listed for this step.
5) New starting compound: D-Ribulose 5-phosphate <=> L-3,4-Dihydroxybutan-2-one 4-phosphate. D-Ribulose 5-phosphate <=> L-3,4-Dihydroxybutan-2-one 4-phosphate + Formate (R07281, EC 4.1.99.12). Catalysed by 3,4-dihydroxy 2-butanone 4-phosphate synthase: ribB (NK8_04010); 3,4-dihydroxy 2-butanone 4-phosphate synthase / GTP cyclohydrolase II: ribB.
6) 5-Amino-6-(1-D-ribitylamino)uracil + L-3,4-Dihydroxybutan-2-one 4-phosphate <=> 6,7-Dimethyl-8-(D-ribityl)lumazine. 5-Amino-6-(1-D-ribitylamino)uracil + L-3,4-Dihydroxybutan-2-one 4-phosphate <=> 6,7-Dimethyl-8-(D-ribityl)lumazine + 2 H2O + Orthophosphate (R04457, EC 2.5.1.78). Catalysed by 6,7-dimethyl-8-ribityllumazine synthase: NK8_07810, NK8_46220.
7) 6,7-Dimethyl-8-(D-ribityl)lumazine <=> Riboflavin. 2 6,7-Dimethyl-8-(D-ribityl)lumazine <=> Riboflavin + 5-Amino-6-(1-D-ribitylamino)uracil (R00066, EC 2.5.1.9). Catalysed by riboflavin synthase: NK8_07850.
8) Riboflavin <=> FMN. ATP + Riboflavin <=> ADP + FMN (R00549, EC 2.7.1.26). Catalysed by riboflavin kinase / FMN adenylyltransferase: NK8_06130.
9) FMN <=> FAD. ATP + FMN <=> Diphosphate + FAD (R00161, EC 2.7.7.2). Catalysed by riboflavin kinase / FMN adenylyltransferase: NK8_06130.

## C5 isoprenoid biosynthesis, non-mevalonate pathway (module M00096, partly present)
1) D-Glyceraldehyde 3-phosphate + Pyruvate <=> 1-Deoxy-D-xylulose 5-phosphate. Pyruvate + D-Glyceraldehyde 3-phosphate <=> 1-Deoxy-D-xylulose 5-phosphate + CO2 (R05636, EC 2.2.1.7). Catalysed by 1-deoxy-D-xylulose-5-phosphate synthase: dxs (NK8_31190).
2) 1-Deoxy-D-xylulose 5-phosphate <=> 2-C-Methyl-D-erythritol 4-phosphate. 2-C-Methyl-D-erythritol 4-phosphate + NADP+ <=> 1-Deoxy-D-xylulose 5-phosphate + NADPH + H+ (R05688, EC 1.1.1.267). Catalysed by 1-deoxy-D-xylulose-5-phosphate reductoisomerase: NK8_11500.
3) 2-C-Methyl-D-erythritol 4-phosphate <=> 4-(Cytidine 5'-diphospho)-2-C-methyl-D-erythritol. 2-C-Methyl-D-erythritol 4-phosphate + CTP <=> 4-(Cytidine 5'-diphospho)-2-C-methyl-D-erythritol + Diphosphate (R05633, EC 2.7.7.60). Catalysed by 2-C-methyl-D-erythritol 4-phosphate cytidylyltransferase: NK8_13760.
